sucrose degradation VII (sucrose 3-dehydrogenase) in an organism or community that the file does not name
Subsystem of CG (cumbof/muODE), a genome-scale metabolic model of an organism or community that the file does not name. It holds 3 reactions and 1 gene.

- ATP + D-Fructose => H+ + ADP + D-fructose-6-phosphate in the cytosol. ATP:D-fructose 6-phosphotransferase (EC 2.7.1.4), encoded by CP102272_1_447.
- ATP + D-Fructose => H+ + ADP + 6-O-phosphonato-beta-D-fructofuranose in the cytosol. ATP:D-fructose 6-phosphotransferase (EC 2.7.1.4), encoded by CP102272_1_447.
- ATP + FRUCTOSE => H+ + ADP + 6-O-phosphonato-beta-D-fructofuranose in the cytosol. ATP:D-fructose 6-phosphotransferase (EC 2.7.1.4), encoded by CP102272_1_447.